A KEGG organism pathway
Organism: Edwardsiella anguillarum (Prokaryotes > Bacteria > Enterobacteria > Edwardsiella)
Derived from the reference map by orthology, which does not show that the pathway is active here.

## Reactions
  Hydrogen sulfide => L-Cysteine. O-Acetyl-L-serine + Hydrogen sulfide <=> L-Cysteine + Acetate (R00897, EC 2.5.1.47). Catalysed by cysteine synthase: cysK (ETEE_3084).
  Links Tetrathionate and Thiosulfate. Tetrathionate + 2 e- <=> 2 Thiosulfate (R10150). Catalysed by tetrathionate reductase subunit B: ttrB (ETEE_3674).

The pathway described above: Sulfur cycle - Edwardsiella anguillarum
KEGG pathway ete01320
Class: Pathway map

Sulfur is one of the six most common chemical elements CHNOPS that constitute living organisms. This map shows a biogeochemical cycle of sulfur compounds and how different microorganisms are responsible for chemical transformations under different environments including atmospheric, hydrospheric and lithospheric environments. Details of chemical reactions and responsible enzymes are shown in map00920 for Sulfur metabolism. Here chemical transformations are represented by KEGG modules, including sulfur reduction from elemental sulfur to hydrogen sulfide by sulfur-reducing bacteria and archaea, sulfide oxidation from hydrogen sulfide to elemental sulfur by sulfur-oxidizing phototrophs, sulfur oxidataion from thiosulfate to sulfate by sulfur-oxidizing chemotrophs, dissimilatory sulfate reduction by sulfate-reducing bacteria and archaea, and assimilatory sulfate reduction by both prokaryotes and eukaryotes excluding animals.

## Modules complete in this genome
  Cysteine biosynthesis, serine => cysteine (M00021)
